Leucine Degradation and HMG-CoA Metabolism in Pseudomonas putida
Subsystem of Pseudomonas putida GB-1 SEED model (ModelSEED/ProjectNotebooks), a genome-scale metabolic model of Pseudomonas putida. It holds 11 reactions and 15 genes.

reaction | equation | compartment | EC | gene rule | PMID
rxn01504: (S)-3-Hydroxy-3-methylglutaryl-CoA hydro-lyase | HMG-CoA <-> H2O + 3-Methylglutaconyl-CoA | cytosol | 4.2.1.18 | peg.3639 | -
rxn02889: 3-Methylcrotonoyl-CoA:carbon-dioxide ligase (ADP-forming) | ATP + H2CO3 + Dimethylacryloyl-CoA <-> ADP + Phosphate + H+ + 3-Methylglutaconyl-CoA | cytosol | 6.4.1.4 | peg.3638 and peg.3640 | -
rxn00806: L-Leucine:2-oxoglutarate aminotransferase | 2-Oxoglutarate + L-Leucine <-> L-Glutamate + 4MOP | cytosol | 2.6.1.6 | peg.2400 | -
rxn00804: L-leucine:NAD+ oxidoreductase(deaminating) | H2O + NAD + L-Leucine <-> NADH + NH3 + H+ + 4MOP | cytosol | 1.4.1.9 | peg.4571 | -
rxn07432 | TPP + H+ + 4MOP -> CO2 + 3-Methyl-1-hydroxybutyl-TPP | cytosol | 1.2.4.4 | peg.3936 and peg.3937 | -
rxn07433 | Lipoamide + 3-Methyl-1-hydroxybutyl-TPP <-> TPP + S-(3-Methylbutanoyl)-dihydrolipoamide-E | cytosol | 1.2.4.4 | peg.3936 and peg.3937 | -
rxn06586: 3-methylbutanoyl-CoA:enzyme N6-(dihydrolipoyl)lysine | Dihydrolipoamide + Isovaleryl-CoA <-> CoA + S-(3-Methylbutanoyl)-dihydrolipoamide-E | cytosol | 2.3.1.168 | peg.3938 | -
rxn02866: 3-Methylbutanoyl-CoA:(acceptor) 2,3-oxidoreductase | FAD + Isovaleryl-CoA <-> FADH2 + Dimethylacryloyl-CoA | cytosol | 1.3.99.3 | peg.3637 | -
rxn00991: (S)-3-Hydroxy-3-methylglutaryl-CoA acetoacetate-lyase | HMG-CoA <-> Acetyl-CoA + Acetoacetate | cytosol | 4.1.3.4 | peg.2367 | -
rxn00290: Succinyl-CoA:3-oxo-acid CoA-transferase | Succinyl-CoA + Acetoacetate <-> Succinate + Acetoacetyl-CoA | cytosol | 2.8.3.5 | peg.2715 and peg.2716 | -
rxn00988: Acetoacetate:CoA ligase (AMP-forming) | ATP + CoA + H+ + Acetoacetate -> PPi + AMP + Acetoacetyl-CoA | cytosol | 6.2.1.16 | (peg.2462) or (peg.2773) or (peg.3636) | -